Microbial metabolism in diverse environments - Flavobacterium indicum
KEGG pathway fin01120
Organism: Flavobacterium indicum (Prokaryotes > Bacteria > Bacteroidota > Flavobacterium)
Derived from the reference map by orthology, which does not show that the pathway is active here.
Class: Pathway map

[Pentose phosphate pathway, non-oxidative phase, fructose-6P => ribose-5P (module M00007, complete in this genome)]
1. D-Fructose 6-phosphate + D-Glyceraldehyde 3-phosphate <=> D-Erythrose 4-phosphate + D-Xylulose 5-phosphate (R01067, EC 2.2.1.1). Catalysed by transketolase: tktC (KQS_05255), tktA (KQS_05260).
2. D-Erythrose 4-phosphate + D-Fructose 6-phosphate <=> Sedoheptulose 7-phosphate + D-Glyceraldehyde 3-phosphate. Sedoheptulose 7-phosphate + D-Glyceraldehyde 3-phosphate <=> D-Erythrose 4-phosphate + D-Fructose 6-phosphate (R08575, EC 2.2.1.2). Catalysed by transaldolase: tal (KQS_06110).
3. Sedoheptulose 7-phosphate + D-Glyceraldehyde 3-phosphate <=> D-Ribose 5-phosphate + D-Xylulose 5-phosphate (R01641, EC 2.2.1.1). Catalysed by transketolase: tktC, tktA.
4. D-Xylulose 5-phosphate <=> D-Ribulose 5-phosphate. D-Ribulose 5-phosphate <=> D-Xylulose 5-phosphate (R01529, EC 5.1.3.1). Catalysed by ribulose-phosphate 3-epimerase: rpe (KQS_11495).
5. D-Ribulose 5-phosphate <=> D-Ribose 5-phosphate. D-Ribose 5-phosphate <=> D-Ribulose 5-phosphate (R01056, EC 5.3.1.6). Catalysed by ribose 5-phosphate isomerase B: rpiB (KQS_13940).

[Reductive pentose phosphate cycle (Calvin cycle) (module M00165, partly present)]
1. CO2 + D-Ribulose 1,5-bisphosphate <=> 3-Phospho-D-glycerate. Reaction R00024. No gene is listed for this step.
2. 3-Phospho-D-glycerate <=> 3-Phospho-D-glyceroyl phosphate. ATP + 3-Phospho-D-glycerate <=> ADP + 3-Phospho-D-glyceroyl phosphate (R01512, EC 2.7.2.3). Catalysed by phosphoglycerate kinase: pgk (KQS_00115).
3. 3-Phospho-D-glyceroyl phosphate <=> D-Glyceraldehyde 3-phosphate. D-Glyceraldehyde 3-phosphate + Orthophosphate + NAD+ <=> 3-Phospho-D-glyceroyl phosphate + NADH + H+ (R01061, EC 1.2.1.12). Catalysed by glyceraldehyde 3-phosphate dehydrogenase (phosphorylating): gapA3 (KQS_06660), gapA2 (KQS_10220), gapA1 (KQS_10655).
4. D-Glyceraldehyde 3-phosphate <=> Glycerone phosphate (R01015, EC 5.3.1.1). Catalysed by triosephosphate isomerase (TIM): tpiA (KQS_04050).
5. D-Glyceraldehyde 3-phosphate + Glycerone phosphate <=> D-Fructose 1,6-bisphosphate. D-Fructose 1,6-bisphosphate <=> Glycerone phosphate + D-Glyceraldehyde 3-phosphate (R01068, EC 4.1.2.13). Catalysed by fructose-bisphosphate aldolase, class II: fbaA (KQS_02395).
6. D-Fructose 1,6-bisphosphate <=> D-Fructose 6-phosphate. D-Fructose 1,6-bisphosphate + H2O <=> D-Fructose 6-phosphate + Orthophosphate (R00762, EC 3.1.3.11). Catalysed by fructose-1,6-bisphosphatase I: fbp (KQS_12135).
7. D-Fructose 6-phosphate + D-Glyceraldehyde 3-phosphate <=> D-Erythrose 4-phosphate + D-Xylulose 5-phosphate. Reaction R01067 (tktC, tktA), as in step 1 of module M00007.
8. D-Erythrose 4-phosphate + Glycerone phosphate <=> Sedoheptulose 1,7-bisphosphate. Sedoheptulose 1,7-bisphosphate <=> Glycerone phosphate + D-Erythrose 4-phosphate (R01829, EC 4.1.2.13). Catalysed by fructose-bisphosphate aldolase, class II: fbaA.
9. From the product of step 7: D-Erythrose 4-phosphate + D-Fructose 6-phosphate <=> Sedoheptulose 7-phosphate + D-Glyceraldehyde 3-phosphate. Reaction R08575 (tal), as in step 2 of module M00007.
10. From the product of step 8: Sedoheptulose 1,7-bisphosphate <=> Sedoheptulose 7-phosphate. Reaction R01845. No gene is listed for this step.
11. Sedoheptulose 7-phosphate + D-Glyceraldehyde 3-phosphate <=> D-Ribose 5-phosphate + D-Xylulose 5-phosphate. Reaction R01641 (tktC, tktA), as in step 3 of module M00007.
12. D-Ribose 5-phosphate <=> D-Ribulose 5-phosphate. Reaction R01056 (rpiB), as in step 5 of module M00007.
13. From the product of step 11: D-Xylulose 5-phosphate <=> D-Ribulose 5-phosphate. Reaction R01529 (rpe), as in step 4 of module M00007.
14. D-Ribulose 5-phosphate <=> D-Ribulose 1,5-bisphosphate. Reaction R01523. No gene is listed for this step.

[Pentose phosphate pathway (Pentose phosphate cycle) (module M00004, partly present)]
1. beta-D-Glucose 6-phosphate <=> D-Glucono-1,5-lactone 6-phosphate. Reaction R02736 or R10907. No gene is listed for this step.
2. D-Glucono-1,5-lactone 6-phosphate <=> 6-Phospho-D-gluconate. Reaction R02035. No gene is listed for this step.
3. 6-Phospho-D-gluconate <=> D-Ribulose 5-phosphate. Reaction R01528 or R10221. No gene is listed for this step.
4. D-Ribulose 5-phosphate <=> D-Xylulose 5-phosphate. Reaction R01529 (rpe), as in step 4 of module M00007.
5. From the product of step 3: D-Ribulose 5-phosphate <=> D-Ribose 5-phosphate. Reaction R01056 (rpiB), as in step 5 of module M00007.
6. D-Ribose 5-phosphate + D-Xylulose 5-phosphate <=> Sedoheptulose 7-phosphate + D-Glyceraldehyde 3-phosphate. Reaction R01641 (tktC, tktA), as in step 3 of module M00007.
7. Sedoheptulose 7-phosphate + D-Glyceraldehyde 3-phosphate <=> D-Erythrose 4-phosphate + D-Fructose 6-phosphate. Reaction R08575 (tal), as in step 2 of module M00007.
8. D-Erythrose 4-phosphate + D-Xylulose 5-phosphate <=> D-Fructose 6-phosphate + D-Glyceraldehyde 3-phosphate. Reaction R01067 (tktC, tktA), as in step 1 of module M00007.
9. D-Fructose 6-phosphate <=> alpha-D-Glucose 6-phosphate. alpha-D-Glucose 6-phosphate <=> D-Fructose 6-phosphate (R13199, EC 5.3.1.9). Catalysed by glucose-6-phosphate isomerase: pgi (KQS_13635).
10. alpha-D-Glucose 6-phosphate <=> beta-D-Glucose 6-phosphate (R02739, EC 5.3.1.9). Catalysed by glucose-6-phosphate isomerase: pgi.

[Methylcitrate cycle (module M00982, partly present)]
1. Oxaloacetate + Propanoyl-CoA <=> 2-Methylcitrate. Reaction R00931. No gene is listed for this step.
2. 2-Methylcitrate <=> 2-Methyl-trans-aconitate. Reaction R11263. No gene is listed for this step.
3. 2-Methyl-trans-aconitate <=> (Z)-But-2-ene-1,2,3-tricarboxylate. Reaction R11264. No gene is listed for this step.
4. (Z)-But-2-ene-1,2,3-tricarboxylate <=> (2S,3R)-3-Hydroxybutane-1,2,3-tricarboxylate. (2S,3R)-3-Hydroxybutane-1,2,3-tricarboxylate <=> (Z)-But-2-ene-1,2,3-tricarboxylate + H2O (R04425, EC 4.2.1.99). Catalysed by aconitate hydratase 2 / 2-methylisocitrate dehydratase: KQS_10250; aconitate hydratase A / 2-methylisocitrate dehydratase: acnA (KQS_10245).
5. (2S,3R)-3-Hydroxybutane-1,2,3-tricarboxylate <=> Succinate. (2S,3R)-3-Hydroxybutane-1,2,3-tricarboxylate <=> Pyruvate + Succinate (R00409, EC 4.1.3.30). Catalysed by isocitrate/methylisocitrate lyase: aceA (KQS_09775).
6. Succinate <=> Fumarate. Quinone + Succinate <=> Hydroquinone + Fumarate (R02164, EC 1.3.5.1). Catalysed by succinate dehydrogenase flavoprotein subunit: sdhA (KQS_13410); succinate dehydrogenase iron-sulfur subunit: sdhB (KQS_13405); succinate dehydrogenase cytochrome b subunit: sdhC (KQS_13415).
7. Fumarate <=> (S)-Malate. (S)-Malate <=> Fumarate + H2O (R01082, EC 4.2.1.2). Catalysed by fumarate hydratase, class I: fumA (KQS_13655).
8. (S)-Malate <=> Oxaloacetate. (S)-Malate + NAD+ <=> Oxaloacetate + NADH + H+ (R00342, EC 1.1.1.37). Catalysed by malate dehydrogenase: mdh (KQS_07850). Alternatively: (S)-Malate + Quinone <=> Oxaloacetate + Hydroquinone (R00361, EC 1.1.5.4). Catalysed by malate dehydrogenase (quinone): mqo (KQS_08775).

[Further reactions]
  Acetyl-CoA <=> Malonyl-CoA. ATP + Acetyl-CoA + HCO3- <=> ADP + Orthophosphate + Malonyl-CoA (R00742, EC 6.4.1.2). Catalysed by acetyl-CoA carboxylase, biotin carboxylase subunit: accC (KQS_12880); acetyl-CoA carboxylase carboxyl transferase subunit alpha: accA (KQS_04415); acetyl-CoA carboxylase carboxyl transferase subunit beta: accD (KQS_02400); acetyl-CoA carboxylase biotin carboxyl carrier protein: accB (KQS_12875).
  Propanoyl-CoA <=> (S)-Methylmalonyl-CoA. ATP + Propanoyl-CoA + HCO3- <=> ADP + Orthophosphate + (S)-Methylmalonyl-CoA (R01859, EC 6.4.1.3). Catalysed by propionyl-CoA carboxylase alpha subunit: KQS_09725; propionyl-CoA carboxylase beta subunit: KQS_09720.
  (S)-Methylmalonyl-CoA <=> (R)-Methylmalonyl-CoA. (R)-Methylmalonyl-CoA <=> (S)-Methylmalonyl-CoA (R02765, EC 5.1.99.1). Catalysed by methylmalonyl-CoA/ethylmalonyl-CoA epimerase: KQS_12840.
  (R)-Methylmalonyl-CoA <=> Succinyl-CoA (R00833, EC 5.4.99.2). Catalysed by methylmalonyl-CoA mutase: mutA (KQS_09810), mutB (KQS_09815).
  (S)-3-Hydroxybutanoyl-CoA <=> Acetoacetyl-CoA. (S)-3-Hydroxybutanoyl-CoA + NAD+ <=> Acetoacetyl-CoA + NADH + H+ (R01975, EC 1.1.1.35). Catalysed by 3-hydroxyacyl-CoA dehydrogenase: KQS_04020.
  Acetoacetyl-CoA <=> Acetyl-CoA. 2 Acetyl-CoA <=> CoA + Acetoacetyl-CoA (R00238, EC 2.3.1.16, 2.3.1.9). Catalysed by acetyl-CoA C-acetyltransferase: KQS_06200; acetyl-CoA acyltransferase: KQS_04015.
  2-Hydroxymuconate <=> gamma-Oxalocrotonate (R03966, EC 5.3.2.6). Catalysed by 4-oxalocrotonate tautomerase: KQS_08335.
  2-Hydroxy-5-methyl-cis,cis-muconate <=> 2-Oxo-5-methyl-cis-muconate (R05389, EC 5.3.2.6). Catalysed by 4-oxalocrotonate tautomerase: KQS_08335.
  Succinate <=> Succinyl-CoA. ATP + Succinate + CoA <=> ADP + Orthophosphate + Succinyl-CoA (R00405, EC 6.2.1.5). Catalysed by succinyl-CoA synthetase alpha subunit: sucD (KQS_07025); succinyl-CoA synthetase beta subunit: sucC (KQS_05630).
  2-Oxoglutarate <=> Isocitrate. Isocitrate + NADP+ <=> 2-Oxoglutarate + CO2 + NADPH + H+ (R00267, EC 1.1.1.42). Catalysed by isocitrate dehydrogenase: icd2 (KQS_04390), icd1 (KQS_07990).
  Isocitrate <=> cis-Aconitate. Isocitrate <=> cis-Aconitate + H2O (R01900, EC 4.2.1.3). Catalysed by aconitate hydratase: acnA; aconitate hydratase 2 / 2-methylisocitrate dehydratase: KQS_10250.
  cis-Aconitate <=> Citrate. Citrate <=> cis-Aconitate + H2O (R01325, EC 4.2.1.3). Catalysed by aconitate hydratase: acnA; aconitate hydratase 2 / 2-methylisocitrate dehydratase: KQS_10250.
  (2S)-Ethylmalonyl-CoA <=> (2R)-Ethylmalonyl-CoA (R09979, EC 5.1.99.1). Catalysed by methylmalonyl-CoA/ethylmalonyl-CoA epimerase: KQS_12840.
  Oxaloacetate + Acetyl-CoA <=> Citrate. Citrate + CoA <=> Acetyl-CoA + H2O + Oxaloacetate (R00351, EC 2.3.3.1). Catalysed by citrate synthase: gltA (KQS_02960).
  Isocitrate <=> Oxalosuccinate. Isocitrate + NADP+ <=> Oxalosuccinate + NADPH + H+ (R01899, EC 1.1.1.42). Catalysed by isocitrate dehydrogenase: icd2, icd1.
  Oxalosuccinate <=> 2-Oxoglutarate. Oxalosuccinate <=> 2-Oxoglutarate + CO2 (R00268, EC 1.1.1.42). Catalysed by isocitrate dehydrogenase: icd2, icd1.
  2-Oxoglutarate <=> L-Glutamate. L-Glutamate + NADP+ + H2O <=> 2-Oxoglutarate + Ammonia + NADPH + H+ (R00248, EC 1.4.1.4). Catalysed by glutamate dehydrogenase (NADP+): gdhA (KQS_13100).
  Glutaryl-CoA <=> Crotonoyl-CoA. Glutaryl-CoA + Electron-transferring flavoprotein <=> Crotonoyl-CoA + Reduced electron-transferring flavoprotein + CO2 (R02488, EC 1.3.8.6). Catalysed by glutaryl-CoA dehydrogenase: gcdH (KQS_01045).
  L-2-Aminoadipate 6-semialdehyde <=> L-2-Aminoadipate (R13037). Catalysed by L-aminoadipate-semialdehyde dehydrogenase: pcd (KQS_12970).
  Glycine <=> L-Serine. 5,10-Methylenetetrahydrofolate + Glycine + H2O <=> Tetrahydrofolate + L-Serine (R00945, EC 2.1.2.1). Catalysed by glycine hydroxymethyltransferase: glyA (KQS_05670).
  2-Phospho-D-glycerate <=> Phosphoenolpyruvate. 2-Phospho-D-glycerate <=> Phosphoenolpyruvate + H2O (R00658, EC 4.2.1.11). Catalysed by enolase 1/2/3: eno (KQS_02955).
  Phenylacetyl-CoA <=> 2-(1,2-Epoxy-1,2-dihydrophenyl)acetyl-CoA. Phenylacetyl-CoA + Oxygen + NADPH + H+ <=> 2-(1,2-Epoxy-1,2-dihydrophenyl)acetyl-CoA + H2O + NADP+ (R09838, EC 1.14.13.149). Catalysed by ring-1,2-phenylacetyl-CoA epoxidase subunit PaaE: paaE (KQS_13760).
  (3S)-3-Hydroxyadipyl-CoA <=> 3-Oxoadipyl-CoA. (3S)-3-Hydroxyadipyl-CoA + NAD+ <=> 3-Oxoadipyl-CoA + NADH + H+ (R06941, EC 1.1.1.157). Catalysed by 3-hydroxybutyryl-CoA dehydrogenase: KQS_05605.
  3-Oxoadipyl-CoA <=> Succinyl-CoA. Succinyl-CoA + Acetyl-CoA <=> CoA + 3-Oxoadipyl-CoA (R00829, EC 2.3.1.16). Catalysed by acetyl-CoA acyltransferase: KQS_04015.
  Coenzyme M 7-mercaptoheptanoylthreonine-phosphate heterodisulfide <=> Coenzyme B + Coenzyme M. Coenzyme M 7-mercaptoheptanoylthreonine-phosphate heterodisulfide + Dihydromethanophenazine <=> Coenzyme B + Coenzyme M + Methanophenazine (R04540, EC 1.8.98.1). Catalysed by heterodisulfide reductase subunit D: KQS_07140.
  Acetate <=> Acetyl-CoA. ATP + Acetate + CoA <=> AMP + Diphosphate + Acetyl-CoA (R00235, EC 6.2.1.1). Catalysed by acetyl-CoA synthetase: acsA (KQS_06900).
  10-Formyltetrahydrofolate <=> 5,10-Methenyltetrahydrofolate. 5,10-Methenyltetrahydrofolate + H2O <=> 10-Formyltetrahydrofolate + H+ (R01655, EC 3.5.4.9). Catalysed by methylenetetrahydrofolate dehydrogenase (NADP+) / methenyltetrahydrofolate cyclohydrolase: folD (KQS_10295).
  5,10-Methenyltetrahydrofolate <=> 5,10-Methylenetetrahydrofolate. 5,10-Methylenetetrahydrofolate + NADP+ <=> 5,10-Methenyltetrahydrofolate + NADPH (R01220, EC 1.5.1.5). Catalysed by methylenetetrahydrofolate dehydrogenase (NADP+) / methenyltetrahydrofolate cyclohydrolase: folD.
  5,10-Methylenetetrahydrofolate <=> 5-Methyltetrahydrofolate. 5-Methyltetrahydrofolate + NAD+ <=> 5,10-Methylenetetrahydrofolate + NADH + H+ (R07168, EC 1.5.1.54). Catalysed by methylenetetrahydrofolate reductase (NADH): metF (KQS_02460).
  Maleic acid <=> Fumarate (R01087, EC 5.2.1.1). Catalysed by maleate isomerase: KQS_01655.
  (2R)-3-Sulfolactate <=> 3-Sulfopyruvate. (2R)-3-Sulfolactate + NAD+ <=> 3-Sulfopyruvate + NADH + H+ (R07136, EC 1.1.1.37). Catalysed by malate dehydrogenase: mdh.
  L-Aspartate <=> 4-Phospho-L-aspartate. ATP + L-Aspartate <=> ADP + 4-Phospho-L-aspartate (R00480, EC 2.7.2.4). Catalysed by aspartate kinase: lysC (KQS_12145); bifunctional aspartokinase / homoserine dehydrogenase 1: thrA (KQS_02430).
  4-Phospho-L-aspartate <=> L-Aspartate 4-semialdehyde. L-Aspartate 4-semialdehyde + Orthophosphate + NADP+ <=> 4-Phospho-L-aspartate + NADPH + H+ (R02291, EC 1.2.1.11). Catalysed by aspartate-semialdehyde dehydrogenase: asd (KQS_12435).
  D-Fructose 6-phosphate <=> D-Fructose 1,6-bisphosphate. ATP + D-Fructose 6-phosphate <=> ADP + D-Fructose 1,6-bisphosphate (R00756, EC 2.7.1.11). Catalysed by 6-phosphofructokinase 1: pfkA (KQS_06655).
  Oxaloacetate <=> Phosphoenolpyruvate. ATP + Oxaloacetate <=> ADP + Phosphoenolpyruvate + CO2 (R00341, EC 4.1.1.49). Catalysed by phosphoenolpyruvate carboxykinase (ATP): pckA (KQS_13200).
  (S)-Malate <=> Pyruvate + CO2. (S)-Malate + NADP+ <=> Pyruvate + CO2 + NADPH + H+ (R00216, EC 1.1.1.40). Catalysed by malate dehydrogenase (oxaloacetate-decarboxylating)(NADP+): maeB (KQS_01770).
  Sulfite <=> Hydrogen sulfide. Hydrogen sulfide + 3 NADP+ + 3 H2O <=> Sulfite + 3 NADPH + 3 H+ (R00858, EC 1.8.1.2). Catalysed by sulfite reductase (NADPH) flavoprotein alpha-component: KQS_08675.
  Acetaldehyde <=> Acetate. Acetaldehyde + NADP+ + H2O <=> Acetate + NADPH + H+ (R00711, EC 1.2.1.-). Catalysed by aldehyde dehydrogenase: aldDH (KQS_05320).
  Fumarate + Acetoacetate <=> 4-Fumarylacetoacetate. Acetoacetate + Fumarate <=> 4-Fumarylacetoacetate + H2O (R01364, EC 3.7.1.2). Catalysed by fumarylacetoacetase: fahA (KQS_05675).
  (S)-Malate <=> Glyoxylate. (S)-Malate + CoA <=> Acetyl-CoA + H2O + Glyoxylate (R00472, EC 2.3.3.9). Catalysed by malate synthase: aceB (KQS_09770).
  Pyruvate <=> Phosphoenolpyruvate. ATP + Pyruvate <=> ADP + Phosphoenolpyruvate (R00200, EC 2.7.1.40). Catalysed by pyruvate kinase: pykA (KQS_13535).
  Pyruvate <=> Acetyl-CoA. Pyruvate + CoA + NAD+ <=> Acetyl-CoA + CO2 + NADH + H+ (R00209, EC 1.2.1.104). Catalysed by pyruvate dehydrogenase E1 component subunit alpha: pdhA (KQS_03190); pyruvate dehydrogenase E1 component subunit beta: pdhB (KQS_02335); dihydrolipoyl dehydrogenase: lpdA1 (KQS_04140), lpdA2 (KQS_07390); pyruvate dehydrogenase E2 component (dihydrolipoyllysine-residue acetyltransferase): pdhC (KQS_03195).
  (S)-3-Hydroxybutanoyl-CoA <=> Acetoacetyl-CoA. (S)-3-Hydroxybutanoyl-CoA + NADP+ <=> Acetoacetyl-CoA + NADPH + H+ (R01976, EC 1.1.1.157). Catalysed by 3-hydroxybutyryl-CoA dehydrogenase: KQS_05605.
  2-Oxoglutarate <=> Succinyl-CoA. 2-Oxoglutarate + CoA + NAD+ <=> Succinyl-CoA + CO2 + NADH + H+ (R08549, EC 1.2.1.105). Catalysed by 2-oxoglutarate dehydrogenase E1 component: sucA (KQS_01150); dihydrolipoyl dehydrogenase: lpdA1, lpdA2; 2-oxoglutarate dehydrogenase E2 component (dihydrolipoamide succinyltransferase): sucB (KQS_01145), bfmBB (KQS_10180).
  L-Glutamate <=> L-Glutamyl-tRNA(Glu). tRNA(Glu) + L-Glutamate + ATP <=> L-Glutamyl-tRNA(Glu) + Diphosphate + AMP (R05578, EC 6.1.1.17). Catalysed by glutamyl-tRNA synthetase: gltX (KQS_00045).
  L-Glutamyl-tRNA(Glu) <=> (S)-4-Amino-5-oxopentanoate. L-Glutamyl-tRNA(Glu) + NADPH + H+ <=> (S)-4-Amino-5-oxopentanoate + tRNA(Glu) + NADP+ (R04109, EC 1.2.1.70). Catalysed by glutamyl-tRNA reductase: hemA (KQS_00690).
  (S)-4-Amino-5-oxopentanoate <=> 5-Aminolevulinate. 5-Aminolevulinate <=> (S)-4-Amino-5-oxopentanoate (R02272, EC 5.4.3.8). Catalysed by glutamate-1-semialdehyde 2,1-aminomutase: hemL (KQS_10935).
  5-Aminolevulinate <=> Porphobilinogen. 2 5-Aminolevulinate <=> Porphobilinogen + 2 H2O (R00036, EC 4.2.1.24). Catalysed by porphobilinogen synthase: hemB (KQS_00660).
  Porphobilinogen <=> Hydroxymethylbilane. 4 Porphobilinogen + H2O <=> Hydroxymethylbilane + 4 Ammonia (R00084, EC 2.5.1.61). Catalysed by hydroxymethylbilane synthase: hemC (KQS_00685).
  Hydroxymethylbilane <=> Uroporphyrinogen III. Hydroxymethylbilane <=> Uroporphyrinogen III + H2O (R03165, EC 4.2.1.75). Catalysed by uroporphyrinogen-III synthase: hemD (KQS_00680), KQS_13195.
  Isocitrate <=> Glyoxylate. Isocitrate <=> Succinate + Glyoxylate (R00479, EC 4.1.3.1). Catalysed by isocitrate/methylisocitrate lyase: aceA.
  3-Phospho-D-glycerate <=> 3-Phosphonooxypyruvate. 3-Phospho-D-glycerate + NAD+ <=> 3-Phosphonooxypyruvate + NADH + H+ (R01513, EC 1.1.1.95). Catalysed by D-3-phosphoglycerate dehydrogenase / 2-oxoglutarate reductase: serA (KQS_09185), KQS_12695.
  Glycerone phosphate <=> Methylglyoxal. Glycerone phosphate <=> Methylglyoxal + Orthophosphate (R01016, EC 4.2.3.3). Catalysed by methylglyoxal synthase: mgsA (KQS_06680).
  D-Ribose 5-phosphate <=> 5-Phospho-alpha-D-ribose 1-diphosphate. ATP + D-Ribose 5-phosphate <=> AMP + 5-Phospho-alpha-D-ribose 1-diphosphate (R01049, EC 2.7.6.1). Catalysed by ribose-phosphate pyrophosphokinase: prsA (KQS_00450).
  L-Serine <=> 5,10-Methylenetetrahydromethanopterin. L-Serine + 5,6,7,8-Tetrahydromethanopterin <=> 5,10-Methylenetetrahydromethanopterin + Glycine + H2O (R09099, EC 2.1.2.1). Catalysed by glycine hydroxymethyltransferase: glyA.
  2-Phospho-D-glycerate <=> 3-Phospho-D-glycerate (R01518, EC 5.4.2.12). Catalysed by 2,3-bisphosphoglycerate-independent phosphoglycerate mutase: gpmI (KQS_11610).
  alpha-D-Glucose 6-phosphate <=> beta-D-Fructose 6-phosphate (R02740, EC 5.3.1.9). Catalysed by glucose-6-phosphate isomerase: pgi.
  Homogentisate <=> 4-Maleylacetoacetate. Homogentisate + Oxygen <=> 4-Maleylacetoacetate (R02519, EC 1.13.11.5). Catalysed by homogentisate 1,2-dioxygenase: hmgA (KQS_13610).
  2,5-Dihydroxybenzoate <=> Maleylpyruvate. 2,5-Dihydroxybenzoate + Oxygen <=> Maleylpyruvate (R02656, EC 1.13.11.4). Catalysed by gentisate 1,2-dioxygenase: KQS_01645.
  4-Hydroxybenzoate <=> 4-Hydroxybenzoyl-CoA. 4-Hydroxybenzoyl-CoA + H2O <=> 4-Hydroxybenzoate + CoA (R01301, EC 3.1.2.23). Catalysed by 4-hydroxybenzoyl-CoA thioesterase: KQS_01635.
  L-Aspartate 4-semialdehyde <=> (2S,4S)-4-Hydroxy-2,3,4,5-tetrahydrodipicolinate. L-Aspartate 4-semialdehyde + Pyruvate <=> (2S,4S)-4-Hydroxy-2,3,4,5-tetrahydrodipicolinate + H2O (R10147, EC 4.3.3.7). Catalysed by 4-hydroxy-tetrahydrodipicolinate synthase: dapA (KQS_09405).
  3-Hydroxypimeloyl-CoA <=> 3-Oxopimeloyl-CoA. 3-Hydroxypimeloyl-CoA + NAD+ <=> 3-Oxopimeloyl-CoA + NADH + H+ (R05305, EC 1.1.1.35). Catalysed by 3-hydroxyacyl-CoA dehydrogenase: KQS_04020.
  3-Oxopimeloyl-CoA <=> Glutaryl-CoA. 3-Oxopimeloyl-CoA + CoA <=> Glutaryl-CoA + Acetyl-CoA (R05586, EC 2.3.1.16). Catalysed by acetyl-CoA acyltransferase: KQS_04015.
  Ammonia <=> L-Glutamine. ATP + L-Glutamate + Ammonia <=> ADP + Orthophosphate + L-Glutamine (R00253, EC 6.3.1.2). Catalysed by glutamine synthetase: glnA (KQS_06465).
  3'-Phosphoadenylyl sulfate <=> Adenylyl sulfate. 3'-Phosphoadenylyl sulfate + H2O <=> Adenylyl sulfate + Orthophosphate (R00508, EC 3.1.3.7). Catalysed by bifunctional oligoribonuclease and PAP phosphatase NrnA: fjo19 (KQS_09600).
  O-Succinyl-L-homoserine + Hydrogen sulfide <=> L-Homocysteine + Succinate (R01288, EC 2.5.1.-). Catalysed by O-succinylhomoserine sulfhydrylase: KQS_02440.
  Anthranilate <=> Anthraniloyl-CoA. ATP + Anthranilate + CoA <=> AMP + Diphosphate + Anthraniloyl-CoA (R00982, EC 6.2.1.32). Catalysed by 2-aminobenzoate-CoA ligase: KQS_01625.
  Anthraniloyl-CoA <=> 2-Amino-5-oxocyclohex-1-enecarbonyl-CoA. Anthraniloyl-CoA + Oxygen + 2 NADH + 2 H+ <=> 2-Amino-5-oxocyclohex-1-enecarbonyl-CoA + H2O + 2 NAD+ (R03998, EC 1.14.13.40). Catalysed by anthraniloyl-CoA monooxygenase: KQS_01615.
  Anthraniloyl-CoA <=> 2-Amino-5-oxocyclohex-1-enecarbonyl-CoA. Anthraniloyl-CoA + Oxygen + 2 NADPH + 2 H+ <=> 2-Amino-5-oxocyclohex-1-enecarbonyl-CoA + H2O + 2 NADP+ (R03999, EC 1.14.13.40). Catalysed by anthraniloyl-CoA monooxygenase: KQS_01615.
  Thiosulfate <=> Sulfite. Thiosulfate + Cyanide ion <=> Sulfite + Thiocyanate (R01931, EC 2.8.1.1). Catalysed by thiosulfate sulfurtransferase: KQS_11000.
  UDP-glucose <=> UDP-glucuronate. UDP-glucose + H2O + 2 NAD+ <=> UDP-glucuronate + 2 NADH + 2 H+ (R00286, EC 1.1.1.22). Catalysed by UDPglucose 6-dehydrogenase: ugd (KQS_03275).
  O-Phospho-L-serine <=> L-Serine. O-Phospho-L-serine + H2O <=> L-Serine + Orthophosphate (R00582, EC 3.1.3.3). Catalysed by phosphoserine phosphatase: KQS_07125.
  D-Fructose 1-phosphate <=> Glycerone phosphate. D-Fructose 1-phosphate <=> Glycerone phosphate + D-Glyceraldehyde (R02568, EC 4.1.2.13). Catalysed by fructose-bisphosphate aldolase, class II: fbaA.
  D-Glucose 1-phosphate <=> alpha-D-Glucose. D-Glucose 1-phosphate + H2O <=> alpha-D-Glucose + Orthophosphate (R00947, EC 3.1.3.10). Catalysed by glucose-1-phosphatase: KQS_03625.
  D-Glucose 1-phosphate <=> alpha-D-Glucose 6-phosphate (R00959, EC 5.4.2.2). Catalysed by phosphoglucomutase: KQS_09270.
  Butanoyl-CoA <=> Crotonoyl-CoA. Butanoyl-CoA + NAD+ <=> Crotonoyl-CoA + NADH + H+ (R01171, EC 1.3.1.44). Catalysed by enoyl-[acyl-carrier protein] reductase / trans-2-enoyl-CoA reductase (NAD+): KQS_09375.
  Pyridoxamine <=> Pyridoxal. Pyridoxamine + H2O + Oxygen <=> Pyridoxal + Ammonia + Hydrogen peroxide (R01710, EC 1.4.3.5). Catalysed by pyridoxamine 5'-phosphate oxidase: pdxH (KQS_07180).
  Pyridoxine <=> Pyridoxal. Pyridoxine + Oxygen <=> Pyridoxal + Hydrogen peroxide (R01711, EC 1.4.3.5). Catalysed by pyridoxamine 5'-phosphate oxidase: pdxH.
  L-Threonine <=> Glycine. L-Threonine <=> Glycine + Acetaldehyde (R00751, EC 4.1.2.48). Catalysed by threonine aldolase: ltaE (KQS_05570).
  L-Homoserine <=> L-Aspartate 4-semialdehyde. L-Homoserine + NAD+ <=> L-Aspartate 4-semialdehyde + NADH + H+ (R01773, EC 1.1.1.3). Catalysed by bifunctional aspartokinase / homoserine dehydrogenase 1: thrA.
  L-Homoserine <=> L-Aspartate 4-semialdehyde. L-Homoserine + NADP+ <=> L-Aspartate 4-semialdehyde + NADPH + H+ (R01775, EC 1.1.1.3). Catalysed by bifunctional aspartokinase / homoserine dehydrogenase 1: thrA.
  LL-2,6-Diaminoheptanedioate <=> meso-2,6-Diaminoheptanedioate (R02735, EC 5.1.1.7). Catalysed by diaminopimelate epimerase: dapF (KQS_10210).
  meso-2,6-Diaminoheptanedioate <=> L-Lysine. meso-2,6-Diaminoheptanedioate <=> L-Lysine + CO2 (R00451, EC 4.1.1.20). Catalysed by diaminopimelate decarboxylase: lysA (KQS_05625).
  D-Allose 6-phosphate <=> D-Allulose 6-phosphate (R09030, EC 5.3.1.6). Catalysed by ribose 5-phosphate isomerase B: rpiB.
  3-Hydroxy-3-(4-methylpent-3-en-1-yl)glutaryl-CoA <=> 7-Methyl-3-oxo-6-octenoyl-CoA. 3-Hydroxy-3-(4-methylpent-3-en-1-yl)glutaryl-CoA <=> 7-Methyl-3-oxo-6-octenoyl-CoA + Acetate (R08090, EC 4.1.3.4). Catalysed by hydroxymethylglutaryl-CoA lyase: mvaB (KQS_03790).
  7-Methyl-3-oxo-6-octenoyl-CoA <=> 5-Methylhex-4-enoyl-CoA + Acetyl-CoA. 7-Methyl-3-oxo-6-octenoyl-CoA + CoA <=> 5-Methylhex-4-enoyl-CoA + Acetyl-CoA (R08091, EC 2.3.1.16). Catalysed by acetyl-CoA acyltransferase: KQS_04015.
  5-Methyl-3-oxo-4-hexenoyl-CoA <=> 3-Methylcrotonyl-CoA. 5-Methyl-3-oxo-4-hexenoyl-CoA + CoA <=> 3-Methylcrotonyl-CoA + Acetyl-CoA (R08095, EC 2.3.1.16). Catalysed by acetyl-CoA acyltransferase: KQS_04015.
  O-Phospho-L-serine <=> 3-Phosphonooxypyruvate. O-Phospho-L-serine + 2-Oxoglutarate <=> 3-Phosphonooxypyruvate + L-Glutamate (R04173, EC 2.6.1.52). Catalysed by phosphoserine aminotransferase: serC (KQS_09180).
  2,3,4,5-Tetrahydrodipicolinate <=> (2S,4S)-4-Hydroxy-2,3,4,5-tetrahydrodipicolinate. 2,3,4,5-Tetrahydrodipicolinate + NAD+ + H2O <=> (2S,4S)-4-Hydroxy-2,3,4,5-tetrahydrodipicolinate + NADH + H+ (R04198, EC 1.17.1.8). Catalysed by 4-hydroxy-tetrahydrodipicolinate reductase: dapB (KQS_10570).
  2,3,4,5-Tetrahydrodipicolinate <=> (2S,4S)-4-Hydroxy-2,3,4,5-tetrahydrodipicolinate. 2,3,4,5-Tetrahydrodipicolinate + NADP+ + H2O <=> (2S,4S)-4-Hydroxy-2,3,4,5-tetrahydrodipicolinate + NADPH + H+ (R04199, EC 1.17.1.8). Catalysed by 4-hydroxy-tetrahydrodipicolinate reductase: dapB.
  Protoanemonin <=> cis-Acetylacrylate. Protoanemonin + H2O <=> cis-Acetylacrylate (R05510, EC 3.1.1.45). Catalysed by carboxymethylenebutenolidase: KQS_03965.
  2,3,4,5-Tetrahydrodipicolinate <=> N-Succinyl-2-L-amino-6-oxoheptanedioate. Succinyl-CoA + 2,3,4,5-Tetrahydrodipicolinate + H2O <=> CoA + N-Succinyl-2-L-amino-6-oxoheptanedioate (R04365, EC 2.3.1.117). Catalysed by 2,3,4,5-tetrahydropyridine-2,6-dicarboxylate N-succinyltransferase: dapD (KQS_04700).
  N-Succinyl-LL-2,6-diaminoheptanedioate <=> N-Succinyl-2-L-amino-6-oxoheptanedioate. N-Succinyl-LL-2,6-diaminoheptanedioate + 2-Oxoglutarate <=> N-Succinyl-2-L-amino-6-oxoheptanedioate + L-Glutamate (R04475, EC 2.6.1.17). Catalysed by acetylornithine/N-succinyldiaminopimelate aminotransferase: argD (KQS_05170).
  cis-4-Carboxymethylenebut-2-en-4-olide <=> 2-Maleylacetate. cis-4-Carboxymethylenebut-2-en-4-olide + H2O <=> 2-Maleylacetate (R03893, EC 3.1.1.45). Catalysed by carboxymethylenebutenolidase: KQS_03965.
  Benzoylacetyl-CoA <=> Benzoyl-CoA. Benzoylacetyl-CoA + CoA <=> Benzoyl-CoA + Acetyl-CoA (R05506, EC 2.3.1.16). Catalysed by acetyl-CoA acyltransferase: KQS_04015.
  cis-2-Chloro-4-carboxymethylenebut-2-en-1,4-olide <=> 2-Chloromaleylacetate. cis-2-Chloro-4-carboxymethylenebut-2-en-1,4-olide + H2O <=> 2-Chloromaleylacetate (R05511, EC 3.1.1.45). Catalysed by carboxymethylenebutenolidase: KQS_03965.
  trans-4-Carboxymethylenebut-2-en-4-olide <=> 2-Maleylacetate. trans-4-Carboxymethylenebut-2-en-4-olide + H2O <=> 2-Maleylacetate (R06838, EC 3.1.1.45). Catalysed by carboxymethylenebutenolidase: KQS_03965.
  2,5-Dichloro-carboxymethylenebut-2-en-4-olide <=> 2,5-Dichloro-4-oxohex-2-enedioate. 2,5-Dichloro-carboxymethylenebut-2-en-4-olide + H2O <=> 2,5-Dichloro-4-oxohex-2-enedioate (R06835, EC 3.1.1.45). Catalysed by carboxymethylenebutenolidase: KQS_03965.
  Phenylacetonitrile <=> Phenylacetic acid. Phenylacetonitrile + 2 H2O <=> Phenylacetic acid + Ammonia (R07855, EC 3.5.5.1). Catalysed by nitrilase: KQS_01640.
  Benzonitrile <=> Benzoate. Benzonitrile + 2 H2O <=> Benzoate + Ammonia (R05591, EC 3.5.5.1). Catalysed by nitrilase: KQS_01640.
  5-Fluoromuconolactone <=> 2-Maleylacetate. 5-Fluoromuconolactone + H2O <=> 2-Maleylacetate + Hydrofluoric acid (R08120, EC 3.1.1.45). Catalysed by carboxymethylenebutenolidase: KQS_03965.
  4-Fluoromuconolactone <=> 2-Maleylacetate. 4-Fluoromuconolactone + H2O <=> 2-Maleylacetate + Hydrofluoric acid (R08121, EC 3.1.1.45). Catalysed by carboxymethylenebutenolidase: KQS_03965.
  2,3,5-Trichlorodienelactone <=> 2,3,5-Trichloromaleylacetate. 2,3,5-Trichlorodienelactone + H2O <=> 2,3,5-Trichloromaleylacetate (R09136, EC 3.1.1.45). Catalysed by carboxymethylenebutenolidase: KQS_03965.
  3-Chloro-2-methyldienelactone <=> 3-Chloro-2-methylmaleylacetate. 3-Chloro-2-methyldienelactone + H2O <=> 3-Chloro-2-methylmaleylacetate (R09220, EC 3.1.1.45). Catalysed by carboxymethylenebutenolidase: KQS_03965.
  2-Chloro-5-methyl-cis-dienelactone <=> 2-Chloro-5-methylmaleylacetate. 2-Chloro-5-methyl-cis-dienelactone + H2O <=> 2-Chloro-5-methylmaleylacetate (R09222, EC 3.1.1.45). Catalysed by carboxymethylenebutenolidase: KQS_03965.
  3,24-Dioxocholest-4-en-26-oyl-CoA <=> 3-Oxochol-4-en-24-oyl-CoA. 3,24-Dioxocholest-4-en-26-oyl-CoA + CoA <=> 3-Oxochol-4-en-24-oyl-CoA + Propanoyl-CoA (R13467, EC 2.3.1.16). Catalysed by acetyl-CoA acyltransferase: KQS_04015.
  3,22-Dioxochol-4-en-24-oyl-CoA <=> 3-Oxopregnene-20-carboxyl-CoA. 3,22-Dioxochol-4-en-24-oyl-CoA + CoA <=> 3-Oxopregnene-20-carboxyl-CoA + Acetyl-CoA (R13471, EC 2.3.1.16). Catalysed by acetyl-CoA acyltransferase: KQS_04015.
  3-[(3aS,4S,5R,7aS)-5-Hydroxy-7a-methyl-1-oxooctahydro-1H-inden-4-yl]-3-oxopropanoyl-CoA <=> (3aS,4S,5R,7aS)-5-Hydroxy-7a-methyl-1-oxooctahydro-1H-indene-4-carboxyl-CoA + Acetyl-CoA. 3-[(3aS,4S,5R,7aS)-5-Hydroxy-7a-methyl-1-oxooctahydro-1H-inden-4-yl]-3-oxopropanoyl-CoA + CoA <=> (3aS,4S,5R,7aS)-5-Hydroxy-7a-methyl-1-oxooctahydro-1H-indene-4-carboxyl-CoA + Acetyl-CoA (R13479, EC 2.3.1.16). Catalysed by acetyl-CoA acyltransferase: KQS_04015.
  9-Carboxy-6-methyl-3,7-dioxononanoyl-CoA <=> 7-Carboxy-4-methyl-5-oxoheptanoyl-CoA. 9-Carboxy-6-methyl-3,7-dioxononanoyl-CoA + CoA <=> 7-Carboxy-4-methyl-5-oxoheptanoyl-CoA + Acetyl-CoA (R13483, EC 2.3.1.16). Catalysed by acetyl-CoA acyltransferase: KQS_04015.

[Other genes on the map]
  KQS_00815: Probable ferredoxin [K04755]

[Modules complete in this genome]
  Pentose phosphate pathway, non-oxidative phase, fructose-6P => ribose-5P (M00007)

[Related pathways]
  Glycolysis / Gluconeogenesis; Citrate cycle (TCA cycle); Pentose phosphate pathway; Fructose and mannose metabolism; Purine metabolism; Glycine, serine and threonine metabolism; Lysine biosynthesis; Lysine degradation; Tyrosine metabolism; Phenylalanine metabolism; Chlorocyclohexane and chlorobenzene degradation; Benzoate degradation; Fluorobenzoate degradation; Pyruvate metabolism; Toluene degradation; Aminobenzoate degradation; Glyoxylate and dicarboxylate metabolism; Styrene degradation; Methane metabolism; Carbon fixation by Calvin cycle; Other carbon fixation pathways; Vitamin B6 metabolism; Nicotinate and nicotinamide metabolism; Pinene, camphor and geraniol degradation; Nitrogen metabolism; Sulfur metabolism
